AGORA2 Staphylococcus aureus subsp aureus 21252: Citric acid cycle
Organism: Staphylococcus aureus subsp aureus 21252
22 reactions and 21 genes.

reaction | equation | compartment | EC | gene rule | PMID
aconitase (half-reaction A, Citrate hydro-lyase) | Citrate <-> cis-Aconitate + Water | cytosol | 4.2.1.3 | SA21252_RS10880 and unknown gene | -
aconitase (half-reaction B, Isocitrate hydro-lyase) | cis-Aconitate + Water <-> Isocitrate | cytosol | 4.2.1.3 | unknown gene and SA21252_RS10880 | -
isocitrate dehydrogenase NAD irreversible | Isocitrate + Nicotinamide adenine dinucleotide -> 2-Oxoglutarate + Carbon dioxide + Nicotinamide adenine dinucleotide - reduced | cytosol | - | - | -
2-oxoglutarate synthase (rev) | Carbon dioxide + Reduced ferredoxin + Succinyl-CoA <-> 2-Oxoglutarate + Coenzyme A + Oxidized ferredoxin + proton | cytosol | 1.2.7.3 | 904743.3.539_14.peg | -
2-oxoglutarate dehydrogenase | 2-Oxoglutarate + proton + Thiamine diphosphate -> 3-Carboxy-1-hydroxypropyl-ThPP + Carbon dioxide | cytosol | 1.2.4.2 | 904743.3.119_12.peg or 904743.3.120_11.peg | -
3-Carboxy-1-hydroxypropyl-ThPP:lipoamide | 3-Carboxy-1-hydroxypropyl-ThPP + lipoamide <-> S-Succinyldihydrolipoamide + Thiamine diphosphate | cytosol | 1.2.4.2 | 904743.3.119_12.peg or 904743.3.120_11.peg | -
Isocitrate Dehydrogenase (NADP) | Isocitrate + Nicotinamide adenine dinucleotide phosphate -> 2-Oxoglutarate + Carbon dioxide + Nicotinamide adenine dinucleotide phosphate - reduced | cytosol | 1.1.1.42 | 904743.3.1809_7.peg | -
Oxaloacetate synthase, reversible | Citrate + Coenzyme A + proton <-> Acetyl-CoA + Water + Oxaloacetate | cytosol | 2.3.3.1, 2.3.3.3, 4.1.3.7 | 904743.3.1810.peg | -
Malate Dehydrogenase | L-malate + Nicotinamide adenine dinucleotide <-> proton + Nicotinamide adenine dinucleotide - reduced + Oxaloacetate | cytosol | 1.1.1.299, 1.1.1.37 | 904743.3.2347_38.peg | -
phosphoenolpyruvate carboxykinase | ATP + Oxaloacetate -> ADP + Carbon dioxide + Phosphoenolpyruvate | cytosol | 4.1.1.49 | 904743.3.2383_20.peg | -
succinate dehyrdogenase | Flavin adenine dinucleotide reduced + Ubiquinone-8 <-> Flavin adenine dinucleotide oxidized + Ubiquinol-8 | cytosol | 1.3.99.1 | (SA21252_RS07530 and SA21252_RS07535) or SA21252_RS07540 | -
fumarate reductase | Fumarate + Ubiquinol-8 -> Ubiquinone-8 + Succinate | cytosol | 1.3.99.1 | - | -
succinate dehydrogenase | Flavin adenine dinucleotide oxidized + Succinate <-> Flavin adenine dinucleotide reduced + Fumarate | cytosol | 1.3.5.2 | SA21252_RS07535 and SA21252_RS07530 and SA21252_RS07540 | -
Fumarase | Fumarate + Water <-> L-malate | cytosol | 4.2.1.2 | 904743.3.1573_36.peg | -
(S)-Malate:FAD oxidoreductase, irreversible | Flavin adenine dinucleotide oxidized + L-malate -> Flavin adenine dinucleotide reduced + Oxaloacetate | cytosol | - | SA21252_RS10385 or SA21252_RS15945 | -
Malate dehydrogenase (ubiquinone 8 as acceptor) | L-malate + Ubiquinone-8 -> Oxaloacetate + Ubiquinol-8 | cytosol | 1.1.5.4 | 904743.3.1258_40.peg | -
Malate dehydrogenase (menaquinone 8 as acceptor) | L-malate + Menaquinone 8 -> Menaquinol 8 + Oxaloacetate | cytosol | 1.1.5.4 | 904743.3.1258_40.peg | -
malic enzyme (NAD) | L-malate + Nicotinamide adenine dinucleotide -> Carbon dioxide + Nicotinamide adenine dinucleotide - reduced + Pyruvate | cytosol | 1.1.1.38 | SA21252_RS16250 | -
succinate dehydrogenase (irreversible) | Ubiquinone-8 + Succinate -> Fumarate + Ubiquinol-8 | cytosol | 1.3.5.2 | 904743.3.679_28.peg or 904743.3.680_27.peg or 904743.3.681_32.peg | -
succinate dehydrogenase (irreversible) (menaquinone8) | Menaquinone 8 + Succinate -> Fumarate + Menaquinol 8 | cytosol | - | 904743.3.679_28.peg or 904743.3.680_27.peg or 904743.3.681_32.peg | -
succinyl-CoA synthetase (ADP-forming) | ATP + Coenzyme A + Succinate <-> ADP + hydrogenphosphate + Succinyl-CoA | cytosol | 6.2.1.5 | 904743.3.583_20.peg or 904743.3.584_21.peg | -
succinyl-CoA:enzyme N6-(dihydrolipoyl)lysine S-succinyltransferase, irreversible | dihydrolipoamide + Succinyl-CoA -> S-Succinyldihydrolipoamide + Coenzyme A | cytosol | - | 904743.3.119_12.peg or 904743.3.120_11.peg | -